Path2Models BMID000000140776: Glutathione metabolism
Organism: Lactobacillus acidophilus (strain 30SC)
8 reactions and 8 genes.
The model assigns no subsystems; reactions are grouped by the KEGG pathway of their KEGG reaction, so a group may be only a fragment of its pathway. Arrows are two-way because the pipeline did not curate directions.

- H(+) + 6-O-phosphono-D-glucono-1,5-lactone + NADPH <=> NADP(+) + beta-D-glucose 6-phosphate(2-) in the intracellular. D-glucose-6-phosphate:NADP+ 1-oxidoreductase (EC 1.1.1.49), encoded by LAC30SC_02100 or MetaCyc_GHOY_426_MONOMER.
- CO(2) + D-ribulose 5-phosphate(2-) + NADPH <=> 6-phosphonatooxy-D-gluconate + NADP(+) in the intracellular. 6-phospho-D-gluconate:NADP+ 2-oxidoreductase (decarboxylating) (EC 1.1.1.-, 1.1.1.44), encoded by LAC30SC_10660 or MetaCyc_GHOY_2106_MONOMER.
- H(+) + L-ornithinium(1+) <=> putrescine + CO(2) in the intracellular. L-ornithine carboxy-lyase (putrescine-forming) (EC 4.1.1.17), encoded by LAC30SC_05020 or MetaCyc_GHOY_1025_MONOMER.
- H2O + R-S-Cysteinylglycine <=> S-alkyl-L-cysteine + glycine in the intracellular. R04951 (EC 3.4.11.1, 3.4.11.2, 3.4.11.23, 3.4.13.-), encoded by LAC30SC_10075.
- H2O + L-cysteinylglycine <=> glycine + L-cysteine zwitterion in the intracellular. L-cysteinylglycine dipeptidase (EC 3.4.11.1, 3.4.11.2, 3.4.11.23, 3.4.13.-, 3.4.13.18, 3.4.13.3), encoded by LAC30SC_10075 or MetaCyc_GHOY_26_MONOMER.
- H(+) + an L-amino acid + 5-oxo-L-prolinate <=> 5-L-glutamyl amino acid in the intracellular. (5-L-Glutamyl)-L-amino-acid 5-glutamyltransferase (cyclizing) (EC 2.3.2.4), no gene assigned.
- H(+) + an L-amino acid + glutathione <=> 5-L-glutamyl amino acid + L-cysteinylglycine in the intracellular. glutathione:L-amino-acid 5-glutamyltransferase (EC 2.3.2.2), no gene assigned.
- 2 H2O + ATP + 5-oxo-L-prolinate <=> H(+) + ADP + L-glutamate + phosphate in the intracellular. 5-oxo-L-proline amidohydrolase (ATP-hydrolysing) (EC 3.5.2.9), no gene assigned.

Genes: LAC30SC_10660, MetaCyc_GHOY_2106_MONOMER, LAC30SC_02100, MetaCyc_GHOY_426_MONOMER, LAC30SC_05020, MetaCyc_GHOY_1025_MONOMER, LAC30SC_10075, MetaCyc_GHOY_26_MONOMER